AGORA2 Escherichia coli O111 H8 str CVM9602: Phenylalanine metabolism
Organism: Escherichia coli O111 H8 str CVM9602
25 reactions and 28 genes.

1. 3-hydroxycinnamate hydroxylase (3HCINNMH), EC 1.14.13.-
   3-hydroxycinnamic acid + H+ + NADH + O2 => 2,3-dihydroxicinnamic acid + H2O + NAD+  (cytosol)
   Genes: BC49_RS15125
   MetaNetX MNXR156

2. 3-(3-hydroxy-phenyl)propionate hydroxylase (3HPPPNH), EC 1.14.13.-
   3-(3-hydroxy-phenyl)propionate + H+ + NADH + O2 => 3-(2,3-Dihydroxyphenyl)propanoate + H2O + NAD+  (cytosol)
   Genes: BC49_RS15125
   MetaNetX MNXR162

3. Cinnamate dioxygenase (CINNDO), EC 1.14.12.19, 1.14.12.-
   trans-Cinnamate + H+ + NADH + O2 => cis-3-(3-carboxyethenyl)-3,5-cyclohexadiene-1,2-diol + NAD+  (cytosol)
   Genes: BC49_RS14125 or BC49_RS14130
   MetaNetX MNXR1169

4. 2,3-dihydroxycinnamate dehydrogenase (DHCIND), EC 1.3.1.87
   cis-3-(3-carboxyethenyl)-3,5-cyclohexadiene-1,2-diol + NAD+ => 2,3-dihydroxicinnamic acid + H+ + NADH  (cytosol)
   Genes: BC49_RS14140
   MetaNetX MNXR1546

5. 3-deoxy-D-arabino-heptulosonate 7-phosphate synthetase (DDPA), EC 4.1.2.15
   D-Erythrose 4-phosphate + H2O + Phosphoenolpyruvate => 2-Dehydro-3-deoxy-D-arabino-heptonate 7-phosphate + phosphate  (cytosol)
   Genes: unknown gene and (BC49_RS02595 or BC49_RS03595 or BC49_RS05270) and unknown gene
   MetaNetX MNXR1486

6. 3-dehydroquinate synthase (DHQS), EC 4.2.3.4
   2-Dehydro-3-deoxy-D-arabino-heptonate 7-phosphate => 3-Dehydroquinate + phosphate  (cytosol)
   Genes: BC49_RS09105
   MetaNetX MNXR1594

7. 3-dehydroquinate dehydratase, irreversible (DHQTi), EC 4.2.1.10
   3-Dehydroquinate => 3-Dehydroshikimate + H2O  (cytosol)
   Genes: BC49_RS02650
   MetaNetX MNXR55233

8. shikimate dehydrogenase (SHK3Dr), EC 1.1.1.25
   3-Dehydroshikimate + H+ + NADPH <=> NADP+ + Shikimate  (cytosol)
   Genes: BC49_RS09560 or BC49_RS02655
   MetaNetX MNXR55917

9. shikimate kinase (SHKK), EC 2.7.1.71
   ATP + Shikimate => ADP + H+ + Shikimate 5-phosphate  (cytosol)
   Genes: 1165942.3.3236_1.peg
   MetaNetX MNXR4842

10. 3-phosphoshikimate 1-carboxyvinyltransferase (PSCVT), EC 2.5.1.19
   Phosphoenolpyruvate + Shikimate 5-phosphate <=> 5-O-(1-Carboxyvinyl)-3-phosphoshikimate + phosphate  (cytosol)
   Genes: 1165942.3.1540_6.peg
   MetaNetX MNXR4464

11. chorismate synthase (CHORS), EC 4.2.3.5
   5-O-(1-Carboxyvinyl)-3-phosphoshikimate => chorismate + phosphate  (cytosol)
   Genes: 1165942.3.3810_9.peg
   MetaNetX MNXR1160

12. chorismate mutase (CHORM), EC 5.4.99.5
   chorismate => Prephenate  (cytosol)
   Genes: 1165942.3.1167_10.peg or 1165942.3.4034_10_13.peg or 1165942.3.4035_10_23.peg
   MetaNetX MNXR1159

13. L-arogenate:2-oxoglutarate aminotransferase (LARGNAT), EC 2.6.1.57
   L-Arogenate + Oxaloacetate <=> L-aspartate + Prephenate  (cytosol)
   Genes: 1165942.3.1520_21.peg or 1165942.3.1961_16.peg or 1165942.3.2241_20.peg or 1165942.3.3968_21.peg or 1165942.3.4085_21.peg
   MetaNetX MNXR8691

14. prephenate dehydratase (PPNDH), EC 4.2.1.51
   H+ + Prephenate => CO2 + H2O + keto-phenylpyruvate  (cytosol)
   Genes: 1165942.3.4034_10_13.peg
   MetaNetX MNXR4404

15. Phenylalanine Transaminase (PHETA1), EC 2.6.1.1, 2.6.1.42, 2.6.1.5, 2.6.1.57, 2.6.1.58, 2.6.1.9
   2-Oxoglutarate + L-phenylalanine <=> L-glutamate + keto-phenylpyruvate  (cytosol)
   Genes: 1165942.3.1520_21.peg or 1165942.3.1961_16.peg or 1165942.3.2241_20.peg or 1165942.3.3968_21.peg or 1165942.3.4085_21.peg
   Rhea 25155; KEGG R00694; MetaNetX MNXR102631

16. 2-hydroxy-6-ketonona-2,4-dienedioic acid hydrolase (HKNDDH), EC 3.7.1.-
   H2O + 2-Hydroxy-6-oxonona-2,4-diene-1,9-dioate => H+ + 2-Oxopent-4-enoate + Succinate  (cytosol)
   Genes: BC49_RS15135
   MetaNetX MNXR71753

17. 2-oxopent-4-enoate hydratase (OP4ENH), EC 4.2.1.80
   H2O + 2-Oxopent-4-enoate => 4-Hydroxy-2-oxopentanoate  (cytosol)
   Genes: BC49_RS15140
   MetaNetX MNXR69594

18. 4-hydroxy-2-oxopentanoate aldolase (HOPNTAL), EC 4.1.3.39
   4-Hydroxy-2-oxopentanoate => Acetaldehyde + Pyruvate  (cytosol)
   Genes: BC49_RS15150
   MetaNetX MNXR2997

19. 2-hydroxy-6-ketononotrienedioate hydrolase (HKNTDH), EC 3.7.1.14
   H2O + 2-hydroxy-6-ketononatrienedioate => Fumarate + H+ + 2-Oxopent-4-enoate  (cytosol)
   Genes: BC49_RS15135
   MetaNetX MNXR79300

20. Melilotate 3-monooxygenase (MELTOX), EC 1.14.13.4
   H+ + Melilotate + NADH + O2 => 3-(2,3-Dihydroxyphenyl)propanoate + H2O + NAD+  (cytosol)
   Genes: BC49_RS15125
   MetaNetX MNXR7422

21. Phenylacetate Coenzyme A Ligase (PACCOAL), EC 6.2.1.30
   ATP + CoA + phenylacetate => AMP + phenylacetyl-CoA(4-) + Diphosphate  (cytosol)
   Genes: BC49_RS11765
   Rhea 20959; KEGG R02539; MetaNetX MNXR102315

22. predicted multicomponent oxygenase/reductase subunit for phenylacetic acid degradation (PHACOAO), EC 1.14.13.149
   H2O + O2 + phenylacetyl-CoA(4-) => cis-dihydrodiol derivative of phenylacetyl-CoA  (cytosol)

23. Beta-ketoadipyl-CoA thiolase (KACOAT2), EC 2.3.1.16
   CoA + cis-dihydrodiol derivative of phenylacetyl-CoA + H2O => Acetyl-CoA + 3-hydroxyadipyl-CoA  (cytosol)

24. Phenylpropanoate Dioxygenase (PPPNDO), EC 1.14.12.19
   H+ + NADH + O2 + Phenylpropanoate => cis-3-(3-carboxyethyl)-3,5-cyclohexadiene-1,2-diol + NAD+  (cytosol)
   Genes: BC49_RS14125 or BC49_RS14130 or (BC49_RS14135 and BC49_RS14145)
   MetaNetX MNXR4410

25. 2,3-dihydroxyphenylpropionate dehydrogenase (DHPPD), EC 1.3.1.87
   cis-3-(3-carboxyethyl)-3,5-cyclohexadiene-1,2-diol + NAD+ => 3-(2,3-Dihydroxyphenyl)propanoate + H+ + NADH  (cytosol)
   Genes: BC49_RS14140
   MetaNetX MNXR1582

Genes: BC49_RS15125, 1165942.3.1167_10.peg, 1165942.3.4034_10_13.peg, 1165942.3.4035_10_23.peg, 1165942.3.3810_9.peg, BC49_RS14125, BC49_RS14130, BC49_RS02595, BC49_RS03595, BC49_RS05270, BC49_RS14140, BC49_RS09105, BC49_RS02650, BC49_RS15135, BC49_RS15150, 1165942.3.1520_21.peg, 1165942.3.1961_16.peg, 1165942.3.2241_20.peg, 1165942.3.3968_21.peg, 1165942.3.4085_21.peg, BC49_RS15140, BC49_RS11765, BC49_RS14135, BC49_RS14145, 1165942.3.1540_6.peg, BC49_RS09560, BC49_RS02655, 1165942.3.3236_1.peg